Purine synthesis in Enterococcus faecalis ATCC 19433
Subsystem of AGORA2 Enterococcus faecalis ATCC 19433, a genome-scale metabolic model of Enterococcus faecalis ATCC 19433, version 2.01. It holds 11 reactions and 14 genes.

- N6-(1,2-Dicarboxyethyl)-AMP <=> AMP + Fumarate in the cytosol. adenylsuccinate lyase (EC 4.3.2.2), encoded by (WP_002356808.1 or WMC_RS13465) or (WMC_RS13465 or WP_002356808.1). Rhea 16856; KEGG R01083; MetaNetX MNXR95493.
- (S)-2-[5-Amino-1-(5-phospho-D-ribosyl)imidazole-4-carboxamido]succinate <=> 5-Amino-1-(5-Phospho-D-ribosyl)imidazole-4-carboxamide + Fumarate in the cytosol. adenylosuccinate lyase (EC 4.3.2.2), encoded by (WP_002356808.1 or WMC_RS13465) or (WP_002356808.1 or WMC_RS13465). MetaNetX MNXR95494.
- 10-Formyltetrahydrofolate + 5-Amino-1-(5-Phospho-D-ribosyl)imidazole-4-carboxamide <=> 5-Formamido-1-(5-phospho-D-ribosyl)imidazole-4-carboxamide + 5,6,7,8-Tetrahydrofolate in the cytosol. Phosphoribosylaminoimidazolecarboxamide Formyltransferase (EC 2.1.2.3), encoded by 1169286.3.1575_12.peg. Rhea 22195; KEGG R04560; MetaNetX MNXR95639.
- H2O + IMP <=> 5-Formamido-1-(5-phospho-D-ribosyl)imidazole-4-carboxamide in the cytosol. IMP Cyclohydrolase (EC 2.1.2.3, 3.5.4.10), encoded by 1169286.3.1575_12.peg. Rhea 18448; KEGG R01127; MetaNetX MNXR100783.
- L-glutamine + H2O + 5-Phospho-alpha-D-ribose 1-diphosphate => L-glutamate + Diphosphate + 5-Phospho-beta-D-ribosylamine in the cytosol. Glutamine Phosphoribosyldiphosphate Amidotransferase (EC 2.4.2.14), encoded by 1169286.3.1578.peg. Rhea 14908; KEGG R01072; MetaNetX MNXR100287.
- ATP + Glycine + 5-Phospho-beta-D-ribosylamine => ADP + N1-(5-Phospho-D-ribosyl)glycinamide + H+ + phosphate in the cytosol. phosphoribosylglycinamide synthetase (EC 6.3.4.13), encoded by 1169286.3.1574.peg. MetaNetX MNXR69784.
- 10-Formyltetrahydrofolate + N1-(5-Phospho-D-ribosyl)glycinamide => N2-Formyl-N1-(5-phospho-D-ribosyl)glycinamide + H+ + 5,6,7,8-Tetrahydrofolate in the cytosol. phosphoribosylglycinamide formyltransferase, irreversible (EC 2.1.2.2), encoded by 1169286.3.1576_3.peg. MetaNetX MNXR2551.
- ATP + N2-Formyl-N1-(5-phospho-D-ribosyl)glycinamide + L-glutamine + H2O => ADP + 2-(Formamido)-N1-(5-phospho-D-ribosyl)acetamidine + L-glutamate + H+ + phosphate in the cytosol. Phosphoribosylformylglycinamidine Synthase (EC 6.3.5.3), encoded by 1169286.3.1579_5.peg or 1169286.3.1580_6.peg or 1169286.3.1581_7.peg. MetaNetX MNXR103165.
- ATP + 2-(Formamido)-N1-(5-phospho-D-ribosyl)acetamidine => ADP + 5-amino-1-(5-phospho-D-ribosyl)imidazole + 2 H+ + phosphate in the cytosol. phosphoribosylaminoimidazole synthase (EC 6.3.3.1), encoded by 1169286.3.1577_8.peg. MetaNetX MNXR103157.
- 5-amino-1-(5-phospho-D-ribosyl)imidazole + ATP + Bicarbonate => 5-amino-1-(5-phospho-D-ribosyl)imidazole-4-carboxylate + ADP + H+ + phosphate in the cytosol. Phosphoribosylaminoimidazole carboxylase (EC 4.1.1.21), encoded by 1169286.3.1583_9.peg or 1169286.3.1584_22.peg or 1169286.3.1991_9.peg. MetaNetX MNXR79878.
- 5-amino-1-(5-phospho-D-ribosyl)imidazole-4-carboxylate + L-aspartate + ATP => (S)-2-[5-Amino-1-(5-phospho-D-ribosyl)imidazole-4-carboxamido]succinate + ADP + H+ + phosphate in the cytosol. phosphoribosylaminoimidazolesuccinocarboxamide synthase (EC 6.3.2.6), encoded by 1169286.3.1582_10.peg. MetaNetX MNXR103158.

Genes: WP_002356808.1, WMC_RS13465, 1169286.3.1575_12.peg, 1169286.3.1583_9.peg, 1169286.3.1584_22.peg, 1169286.3.1991_9.peg, 1169286.3.1576_3.peg, 1169286.3.1578.peg, 1169286.3.1574.peg, 1169286.3.1577_8.peg, 1169286.3.1582_10.peg, 1169286.3.1579_5.peg, 1169286.3.1580_6.peg, 1169286.3.1581_7.peg